Porphyrin and chlorophyll metabolism in Saccharomyces cerevisiae S288C
Subsystem of Model Exported from COBRA Toolbox (hongzhonglu/yeast_GEM_multi_omics_analysis), a genome-scale metabolic model of Saccharomyces cerevisiae S288C. It holds 14 reactions and 23 genes.

1. 5-aminolevulinate synthase (r_0081)
   H+ + L-glycine + succinyl-CoA => 5-aminolevulinate + CO2 + CoA  (cytoplasm)
   Genes: HEM1 [YDR232W]

2. porphobilinogen synthase (r_0935)
   2 5-aminolevulinate => H+ + 2 H2O + porphobilinogen  (cytoplasm)
   Genes: HEM2 [YGL040C]

3. hydroxymethylbilane synthase (r_0557)
   H2O + 4 porphobilinogen => 4 ammonium + preuroporphyrinogen  (cytoplasm)
   Genes: HEM3 [YDL205C]

4. uroporphyrinogen-III synthase (r_1083)
   preuroporphyrinogen => H2O + uroporphyrinogen III  (cytoplasm)
   Genes: HEM4 [YOR278W]

5. uroporphyrinogen decarboxylase (uroporphyrinogen III) (r_1081)
   4 H+ + uroporphyrinogen III => 4 CO2 + coproporphyrinogen III  (cytoplasm)
   Genes: HEM12 [YDR047W]

6. coproporphyrinogen oxidase (O2 required) (r_0304)
   coproporphyrinogen III + 2 H+ + oxygen => 2 CO2 + 2 H2O + protoporphyrinogen  (cytoplasm)
   Genes: HEM13 [YDR044W]

7. protoporphyrinogen oxidase (r_0942)
   3 oxygen + 2 protoporphyrinogen => 6 H2O + 2 protoporphyrin  (cytoplasm)
   Genes: HEM14 [YER014W]

8. ferrochelatase (r_0436)
   iron(2+) + protoporphyrin => ferroheme b + 2 H+  (cytoplasm)
   Genes: HEM15 [YOR176W]

9. Heme O synthase (r_0531)
   farnesyl diphosphate + ferroheme b + H2O => diphosphate + heme o  (cytoplasm)
   Genes: COX10 [YPL172C]

10. heme O monooxygenase (r_0530)
   heme o + NADH + oxygen => H2O + heme a + NAD  (cytoplasm)
   Genes: COX15 [YER141W] or (ARH1 [YDR376W] and YAH1 [YPL252C])

11. Cytochrome c apocytochrome-c-lyase (r_4152)
   Cytochrome c <=> ferroheme b + Apocytochrome c  (cytoplasm)
   Genes: CYC3 [YAL039C] or CYT2 [YKL087C]
   Note: added after new annotation (PR #142) | MetaNetX ID curated (PR #220)

12. Fe(II):oxygen oxidoreductase; Fe2+:oxygen oxidoreductase (r_4217)
   4 H+ + 4 iron(2+) + oxygen <=> 2 H2O + 4 iron(3+)  (cytoplasm)
   Genes: YFH1 [YDL120W]
   Note: added after new annotation (PR #142)

13. Fe(II):NADP+ oxidoreductase (r_4275)
   NADPH + 2 iron(3+) <=> H+ + 2 iron(2+) + NADP(+)  (cytoplasm)
   Genes: FRE8 [YLR047C] or FRE2 [YKL220C] or FRE1 [YLR214W] or FRE4 [YNR060W] or FRE7 [YOL152W] or FRE3 [YOR381W] or FRE5 [YOR384W]
   Note: added after new annotation (PR #142)

14. Fe(II):NADP+ oxidoreductase (r_4276)
   NADPH + 2 iron(3+) <=> H+ + 2 iron(2+) + NADP(+)  (cytoplasm)
   Genes: FRE6 [YLL051C]
   Note: added after new annotation (PR #142)